SRR9220031.asm1 (Gibbons-Lab/2021_microbiome_course_data): Reactions with no subsystem
Organism: an organism or community that the file does not name
45 reactions and 28 genes.

- NADH + Phenylacetaldehyde <-> NAD+ + Phenylethyl alcohol in the cytosol. Aryl alcohol dehydrogenase, no gene assigned.
- 5-amino-1-(5-phospho-D-ribosyl)imidazole + S-Adenosyl-L-methionine -> 4-Amino-2-methyl-5-phosphomethylpyrimidine + Carbon monoxide + 5'-Deoxyadenosine + Formate + H+ + L-Methionine in the cytosol. Phosphomethylpyrimidine synthase, encoded by k141_62_80.
- 4-Amino-2-methyl-5-phosphomethylpyrimidine + ATP -> 2-Methyl-4-amino-5-hydroxymethylpyrimidine diphosphate + ADP + H+ in the cytosol. 4-amino-5-hydroxymethyl-2-methylpyrimidine 5-phosphotransferase (ATP), no gene assigned.
- 0.000223 10-Formyltetrahydrofolate + 0.513689 L-Alanine + 0.000223 S-Adenosyl-L-methionine + 0.295792 L-Arginine + 0.241055 L-Asparagine + 0.241055 L-Aspartate + 54.1248 ATP + 0.005205 Calcium + 0.005205 Chloride + 0.000576 CoA + 0.0001 Co2+ + 0.133508 CTP + 0.000709 Copper + 0.09158 L-Cysteine + 0.026166 DATP + 0.027017 DCTP + 0.027017 DGTP + 0.026166 DTTP + 0.000223 FAD + 0.006715 Fe2+ + 0.007808 Iron (Fe3+) + 0.26316 L-Glutamine + 0.26316 L-Glutamate + 0.612638 Glycine + 0.215096 GTP + 48.6015 H2O + 0.094738 L-Histidine + 0.290529 L-Isoleucine + 0.195193 Potassium + 0.450531 L-Leucine + 0.343161 L-Lysine + 0.153686 L-Methionine + 0.008675 Magnesium + 0.000223 5,10-Methylenetetrahydrofolate + 0.000691 Manganese + 0.0001 Menaquinol 8 + 0.001831 NAD+ + 0.000447 NADP+ + 0.185265 L-Phenylalanine + 0.221055 L-Proline + 0.000223 Pyridoxal 5'-phosphate + 0.000223 Riboflavin C17H20N4O6 + 0.215792 L-Serine + 0.004338 Sulfate + 0.000223 5,6,7,8-Tetrahydrofolate + 0.000223 Thiamine diphosphate + 0.253687 L-Threonine + 0.056843 L-Tryptophan + 0.137896 L-Tyrosine + 0.1 Undecaprenyl-diphospho-N-acetylmuramoyl-(N-acetylglucosamine)-L-ala-D-glu-meso-2,6-diaminopimeloyl-D-ala-D-ala + 0.144104 UTP + 0.423162 L-Valine + 0.000341 Zinc -> 53.95 ADP + 53.95 H+ + 53.9457 Phosphate + 0.773903 Diphosphate in the cytosol. Biomass reaction, no gene assigned.
- 5-amino-1-(5-phospho-D-ribosyl)imidazole + ATP + CO2 + H2O -> 5-Carboxyamino-1-(5-phospho-D-ribosyl)imidazole + ADP + 2 H+ + Phosphate in the cytosol. Phosphoribosylaminoimidazole carboxylase, encoded by k141_114_24.
- 5-Carboxyamino-1-(5-phospho-D-ribosyl)imidazole -> 5-amino-1-(5-phospho-D-ribosyl)imidazole-4-carboxylate in the cytosol. Phosphoribosylaminoimidazole carboxymutase, encoded by k141_114_23.
- Ethanol + Pyrroloquinoline-quinone -> Acetaldehyde + Reduced pyrroloquinoline-quinone in the periplasm. Alcohol dehydrogenase  forward rxn  ethanol   acetaldehyde, no gene assigned.
- Chorismate + Ammonia -> Anthranilate + H2O + Pyruvate in the cytosol. Anthranilate synthase (NH3), encoded by k141_107_20 and k141_13_14.
- 2 H+ + Pyruvate + Thiamine diphosphate -> 2-(alpha-Hydroxyethyl)thiamine diphosphate + CO2 in the cytosol. Pyruvate acetaldehydetransferase (decarboxylating), encoded by k141_74_131 and k141_74_132.
- 2-(alpha-Hydroxyethyl)thiamine diphosphate + 2-Oxobutanoate -> (S)-2-Aceto-2-hydroxybutanoate + H+ + Thiamine diphosphate in the cytosol. 2-aceto-2-hydroxybutanoate synthase, encoded by k141_74_131 and k141_74_132.
- 2-(alpha-Hydroxyethyl)thiamine diphosphate <-> Acetaldehyde + Thiamine diphosphate in the cytosol. PDC, no gene assigned.
- 2-(alpha-Hydroxyethyl)thiamine diphosphate + Pyruvate -> (S)-2-Acetolactate + H+ + Thiamine diphosphate in the cytosol. Acetolactate synthase, encoded by k141_74_131 and k141_74_132.
- L-Asparagine + H2O -> L-Aspartate + H+ + Ammonia in the cytosol. L-asparaginase, encoded by k141_114_11.
- L-Aspartate + H2O + O2 -> Hydrogen peroxide + H+ + Ammonia + Oxaloacetate in the cytosol. L-aspartate oxidase (deaminating; oxaloacetate), encoded by k141_81_11.
- Creatinine + H2O -> Creatine cytosol in the cytosol. Creatinine amidohydrolase (EC 3.5.2.10), encoded by k141_66_23.
- ATP + Ammonia + UTP -> ADP + CTP + H+ + Phosphate in the cytosol. CTP synthase (NH3), encoded by k141_73_97.
- L-Cysteine + H+ + NADPH -> L-Alanine + Hydrogen sulfide + NADP+ in the cytosol. Cysteine lyase (nadph), encoded by k141_73_102.
- N2-Formyl-N1-(5-phospho-D-ribosyl)glycinamide + 2 H+ + 5,6,7,8-Tetrahydrofolate -> N1-(5-Phospho-D-ribosyl)glycinamide + H2O + 5,10-Methenyltetrahydrofolate in the cytosol. FGFT, encoded by k141_114_50.
- D-Galactose <-> Alpha D galactose in the cytosol. Aldose 1 epimerase, no gene assigned.
- Alpha D galactose + ATP -> ADP + Alpha-D-Galactose 1-phosphate + H+ in the cytosol. Galactokinase, encoded by k141_97_31.
- ATP + L-Glutamate + Ammonia -> ADP + L-Glutamine + Phosphate in the cytosol. Glutamine synthetase, encoded by k141_114_77.
- ATP + L-Glutamate + TRNA (Glu) -> AMP + L-Glutamyl-tRNA(Glu) + Diphosphate in the cytosol. Glutamyl tRNA synthetase, encoded by k141_78_71.
- Glycine + H2O + O2 -> Glyoxylate + Hydrogen peroxide + H+ + Ammonia in the cytosol. Glycine oxidase, encoded by k141_114_98.
- Glutaredoxin (oxidized) + 2 Reduced glutathione -> Glutaredoxin (reduced) + Oxidized glutathione in the cytosol. Glutaredoxin reductase (EC 1.8.4.2), no gene assigned.
- H+ + Bicarbonate <-> Carbonic acid in the cytosol. Carboxylic acid dissociation, spontaneous (no gene).
- L-Histidinol + NAD+ -> 2 H+ + L-Histidinal + NADH in the cytosol. Histidinol dehydrogenase, encoded by k141_41_47.
- H2O + L-Histidinal + NAD+ -> H+ + L-Histidine + NADH in the cytosol. Histidinal dehydrogenase, encoded by k141_41_47.
- 2-C-methyl-D-erythritol 2,4-cyclodiphosphate + 2 Reduced ferredoxin + H+ -> 2 Oxidized ferredoxin + 1-hydroxy-2-methyl-2-(E)-butenyl 4-diphosphate + H2O in the cytosol. 2C-methyl-D-erythritol 2,4 cyclodiphosphate dehydratase (FRDX), encoded by k141_62_64.
- Hydrogen peroxide + H+ + NADH -> 2 H2O + NAD+ in the cytosol. NADH peroxidase (EC 1.11.1.1), encoded by k141_112_34 or k141_39_23 or (k141_112_34 and k141_112_35).
- H+ + NADH + O2 -> Hydrogen peroxide + NAD+ in the cytosol. NADH oxidase (EC 1.6.3.1, 1.6.3.3), encoded by k141_39_23.
- Farnesyl diphosphate + 4 Isopentenyl diphosphate -> All-trans-Heptaprenyl diphosphate + 4 Diphosphate in the cytosol. Prenyl transferase, encoded by k141_49_17.
- L-Threonine -> 2-Oxobutanoate + H+ + Ammonia in the cytosol. L-threonine deaminase, encoded by k141_15_22.
- C'-(3-Indolyl)-glycerol 3-phosphate -> Glyceraldehyde 3-phosphate + Indole in the cytosol. Tryptophan synthase, encoded by k141_72_5 and k141_72_6.
- Indole + L-Serine <-> H2O + L-Tryptophan in the cytosol. Tryptophan synthase, encoded by k141_72_5 and k141_72_6.
- Indolepyruvate + L-Phenylalanine <-> Phenylpyruvate + L-Tryptophan in the cytosol. Aromatic amino acid aminotransferase phenylalanine, encoded by k141_112_21.
- 4-Methyl-2-oxopentanoate + L-Phenylalanine <-> L-Leucine + Phenylpyruvate in the cytosol. Aromatic amino acid aminotransferase phenylalanine, encoded by k141_112_21.
- 4-Methyl-2-oxopentanoate + L-Tryptophan <-> Indolepyruvate + L-Leucine in the cytosol. Aromatic amino acid aminotransferase tryptophan, encoded by k141_112_21.
- (S)-3-Methyl-2-oxopentanoate + L-Tryptophan <-> L-Isoleucine + Indolepyruvate in the cytosol. Aromatic amino acid aminotransferase tryptophan, encoded by k141_112_21.
- (S)-3-Methyl-2-oxopentanoate + L-Phenylalanine <-> L-Isoleucine + Phenylpyruvate in the cytosol. Aromatic amino acid aminotransferase phenylalanine, encoded by k141_112_21.
- (S)-3-Methyl-2-oxopentanoate + L-Tyrosine <-> 3-(4-Hydroxyphenyl)pyruvate + L-Isoleucine in the cytosol. Aromatic amino acid aminotransferase tyrosine, encoded by k141_112_21.
- 4-Methyl-2-oxopentanoate + L-Tyrosine <-> 3-(4-Hydroxyphenyl)pyruvate + L-Leucine in the cytosol. Aromatic amino acid aminotransferase tyrosine, encoded by k141_112_21.
- Phenylpyruvate + L-Tyrosine <-> 3-(4-Hydroxyphenyl)pyruvate + L-Phenylalanine in the cytosol. Aromatic amino acid aminotransferase tyrosine, encoded by k141_112_21.
- Indolepyruvate + L-Tyrosine <-> 3-(4-Hydroxyphenyl)pyruvate + L-Tryptophan in the cytosol. Aromatic amino acid aminotransferase tyrosine, encoded by k141_112_21.
- O2 + L-Phenylalanine -> CO2 + H2O + 2 Phenylacetamide in the cytosol. L-phenylalanine oxidoreductase (decarboxylating), no gene assigned.
- H2O + 2 Phenylacetamide -> H+ + Ammonia + Phenylacetic acid in the cytosol. Amidase, encoded by k141_74_18.

Genes: k141_74_131, k141_74_132, k141_62_80, k141_114_24, k141_114_23, k141_74_18, k141_107_20, k141_13_14, k141_114_11, k141_81_11, k141_66_23, k141_73_97, k141_73_102, k141_114_50, k141_97_31, k141_114_77, k141_78_71, k141_114_98, k141_41_47, k141_62_64, k141_112_34, k141_39_23, k141_112_35, k141_49_17, k141_15_22, k141_72_5, k141_72_6, k141_112_21